Methionine and cysteine metabolism in Propionibacterium avidum 44067
Subsystem of AGORA 1.03 Propionibacterium avidum 44067, a genome-scale metabolic model of Propionibacterium avidum 44067. It holds 16 reactions and 18 genes.

- S-Adenosyl-L-homocysteine + Water ⇌ Adenine + S-Ribosyl-L-homocysteine in the cytosol. S-adenosylhomocysteine nucleosidase reversible (EC 3.2.2.9), encoded by g.30858.CDS.1069 and g.30858.CDS.1069.
- S-Ribosyl-L-homocysteine → 4,5-dihydroxy-2,3-pentanedione + L-homocysteine in the cytosol. S-ribosylhomocysteine cleavage enzyme (EC 4.4.1.21), encoded by g.30858.CDS.1689.
- 5-Methyltetrahydrofolate + L-homocysteine ⇌ proton + L-methionine + 5,6,7,8-Tetrahydrofolate in the cytosol. 5-MethyltetrahydrofolateL-homocysteine S-methyltransferase, encoded by 1170318.3.peg.1020.
- ATP + Water + L-methionine → S-Adenosyl-L-methionine + hydrogenphosphate + Diphosphate in the cytosol. Methionine Adenosyltransferase (EC 2.5.1.6), encoded by g.30858.CDS.966 or g.30858.CDS.1019 or g.30858.CDS.1447.
- Acetyl-CoA + L-homoserine ⇌ O-Acetyl-L-homoserine + Coenzyme A in the cytosol. homoserine O-trans-acetylase (EC 2.3.1.31), encoded by 1170318.3.peg.1006 or 1170318.3.peg.1007.
- O-Acetyl-L-homoserine + L-cysteine → acetate + L-cystathionine + proton in the cytosol. O-Acetyl-L-homoserine succinate-lyase (adding cysteine) (EC 2.5.1.48), encoded by 1170318.3.peg.1779.
- O-Acetyl-L-serine + Reduced thioredoxin + thiosulfate(2-) ⇌ acetate + L-cysteine + proton + Sulfite + Oxidized thioredoxin in the cytosol. cysteine synthase (Thiosulfate), encoded by 1170318.3.peg.1274.
- L-cysteine + O-Succinyl-L-homoserine ⇌ L-cystathionine + proton + Succinate in the cytosol. O-succinylhomoserine lyase reversible, encoded by 1170318.3.peg.1779.
- L-cystathionine + Water → L-homocysteine + Ammonium + pyruvate in the cytosol. cystathionine b-lyase (EC 4.4.1.8), encoded by 1170318.3.peg.2349.
- Water + O-Succinyl-L-homoserine ⇌ 2-Oxobutanoate + proton + Ammonium + Succinate in the cytosol. O-succinylhomoserine lyase (elimination), reversible (EC 2.5.1.48, 4.2.99.9, 4.3.1), encoded by g.30858.CDS.1331.
- 3-Mercaptolactate + Nicotinamide adenine dinucleotide ⇌ proton + 3-mercaptopyruvate + Nicotinamide adenine dinucleotide - reduced in the cytosol. 3-Mercaptolactate:NAD+ Oxidoreductase, encoded by g.30858.CDS.680 or g.30858.CDS.1775 or g.30858.CDS.79.
- hydrogen cyanide + 3-mercaptopyruvate → proton + pyruvate + thiocyanate in the cytosol. 3-Mercaptopyruvate Sulfurtransferase (EC 2.8.1.2), encoded by g.30858.CDS.413.
- Acetyl-CoA + L-serine → O-Acetyl-L-serine + Coenzyme A in the cytosol. Serine acetyltransferase (EC 2.3.1.30), encoded by 1170318.3.peg.434.
- O-Acetyl-L-serine + Hydrogen sulfide → acetate + L-cysteine + proton in the cytosol. cysteine synthase (EC 2.5.1.47, 2.5.1.65), encoded by 1170318.3.peg.1274.
- Hydrogen sulfide + O-Succinyl-L-homoserine → proton + L-homocysteine + Succinate in the cytosol. O-succinylhomoserine lyase (H2S), irreversible (EC 2.5.1.-, 2.5.1.48), encoded by 1170318.3.peg.1779.
- L-serine → Ammonium + pyruvate in the cytosol. L-Serine Ammonia-Lyase Ec:4.3.1.17, encoded by g.30858.CDS.1615.

Genes: g.30858.CDS.1069, 1170318.3.peg.1274, 1170318.3.peg.2349, 1170318.3.peg.1006, 1170318.3.peg.1007, g.30858.CDS.680, g.30858.CDS.1775, g.30858.CDS.79, g.30858.CDS.413, g.30858.CDS.966, g.30858.CDS.1019, g.30858.CDS.1447, 1170318.3.peg.1779, 1170318.3.peg.1020, g.30858.CDS.1689, 1170318.3.peg.434, g.30858.CDS.1331, g.30858.CDS.1615